Aminobenzoate degradation in Listeria monocytogenes serotype 1/2a str. 88-0478
Subsystem of 1196176.3 (emmamglass/PATHGENN), a genome-scale metabolic model of Listeria monocytogenes serotype 1/2a str. 88-0478. It holds 6 reactions and 10 genes.
The model file names no subsystems; reactions are grouped by the subsystem or pathway that their identifiers have in BiGG, VMH, KEGG or MetaCyc, so a group may be only a fragment of its pathway.
Gene identifiers with a prefix, such as lmo:lmo2401, appear to be sequence matches in KEGG and can belong to other species.

- 4-Nitrophenyl phosphate + H2O <-> PNP + Phosphate in the cytosol. 4-Nitrophenylphosphatase (EC 3.1.3.1, 3.1.3.2, 3.1.3.41), encoded by lmo:lmo2401 or salr:FQU85_09145.
- Benzamide + H2O -> Benzoate + NH3 in the cytosol. Acylamide aminohydrolase (EC 3.5.1.4), encoded by lmn:LM5578_0928 or lmn:LM5578_0257 or fbt:D770_25305 or lagg:B0E33_10030.
- o-Nitrobenzoate + 2 NADPH + 2 H+ <-> o-Hydroxylaminobenzoate + H2O + 2 NADP in the cytosol. rxn07541 (EC 1.7.1.-), encoded by ag:BAF56676.
- Benzoyl phosphate + H2O -> Phosphate + H+ + Benzoate in the cytosol. Benzoyl phosphate phosphohydrolase (EC 3.6.1.7), encoded by lmo:lmo1381.
- Vanillin + H2O + NAD <-> Vanillate + NADH + 2 H+ in the cytosol. vanillin:NAD oxidoreductase (EC 1.2.1.67), encoded by pstg:E8M01_18255 or phr:C6569_00880.
- NADPH + O2 + 2 H+ + Anthranilate -> NADP + NH3 + 2,3-Dihydroxybenzoate in the cytosol. Anthranilate,Nadph:Oxygen Oxidoreductase (3-Hydroxylating, Deaminating) (EC 1.14.13.35), no gene assigned.